SRR9274988.asm1 (Gibbons-Lab/2021_microbiome_course_data): Pyrimidine catabolism
Organism: an organism or community that the file does not name
5 reactions and 4 genes.
The model file names no subsystems; reactions are grouped by the subsystem or pathway that their identifiers have in BiGG, VMH, KEGG or MetaCyc, so a group may be only a fragment of its pathway.

reaction | equation | compartment | EC | gene rule | PMID
DHPM1: Dihydropyrimidinase (5,6-dihydrouracil) | 5,6-dihydrouracil + H2O -> N-Carbamoyl-beta-alanine + H+ | cytosol | 3.5.2.2 | k141_68_2 | -
DHPM2: Dihydropyrimidinase (dihydrothymine) | 5,6-Dihydrothymine + H2O -> 3-Ureidoisobutyrate + H+ | cytosol | 3.5.2.2 | k141_68_2 | -
BUP2: Beta-ureidopropionase (D-3-amino-isobutanoate forming) | 3-Ureidoisobutyrate + H2O + 2 H+ -> D-3-Amino-isobutanoate + CO2 + Ammonium | cytosol | - | k141_68_6 | -
DURAD: Dihydrouracil dehydrogenase (NADP) | 5,6-dihydrouracil + NADP+ <-> H+ + NADPH + Uracil | cytosol | 1.3.1.2 | k141_20_15 or (k141_11_54 and k141_20_15) | -
DURAD2: Dihydrothymin dehydrogenase (NADP) | 5,6-Dihydrothymine + NADP+ <-> H+ + NADPH + Thymine | cytosol | 1.3.1.2 | k141_11_54 and k141_20_15 | -

Genes: k141_68_6, k141_68_2, k141_20_15, k141_11_54